DL (cumbof/muODE): pyruvate fermentation to propanoate I
Organism: an organism or community that the file does not name
3 reactions and 2 genes.

1. (S)-malate:NAD+ oxidoreductase (rxn00248_c0), EC 1.1.1.37
   NAD + L-Malate <=> H+ + NADH + Oxaloacetate  (cytosol)

2. (S)-2-Methyl-3-oxopropanoyl-CoA:pyruvate carboxyltransferase (rxn00678_c0), EC 2.1.3.1
   Pyruvate + D-methylmalonyl-CoA <=> Oxaloacetate + Propionyl-CoA  (cytosol)
   Genes: CP102280_1_1560 or CP102280_1_1564

3. 3-(3,5-Diiodo-4-hydroxyphenyl)lactate:NAD+ oxidoreductase (rxn02459_c0), EC 1.1.1.37
   NAD + 3-(3,5-Diiodo-4-hydroxyphenyl)lactate <=> H+ + NADH + 3,5-Diiodo-4-hydroxyphenylpyruvate  (cytosol)

Genes: CP102280_1_1560, CP102280_1_1564